Path2Models BMID000000141233: Porphyrin and chlorophyll metabolism
Organism: Azobacteroides pseudotrichonymphae genomovar. CFP2
10 reactions and 7 genes.
The model assigns no subsystems; reactions are grouped by the KEGG pathway of their KEGG reaction, so a group may be only a fragment of its pathway. Arrows are two-way because the pipeline did not curate directions.

- H(+) + 2 H2O + porphobilinogen(1-) <=> 2 5-aminolevulinate in the intracellular. 5-aminolevulinate hydro-lyase (adding 5-aminolevulinate and cyclizing; porphobilinogen-forming) (EC 4.2.1.24), encoded by CFPG_279.
- ATP + L-glutamate + tRNA(Glu) <=> diphosphate(3-) + AMP + L-glutamyl-tRNA(Glu) in the intracellular. L-glutamate:tRNA(Glu) ligase (AMP-forming) (EC 6.1.1.17, 6.1.1.24), encoded by CFPG_165.
- H(+) + 2 H(+) + siroheme <=> Fe(2+) + sirohydrochlorin in the intracellular. S-Adenosyl-L-methionine:uroporphyrin-III C-methyltransferase (EC 4.99.1.4), encoded by CFPG_283.
- H(+) + NADH(2-) + sirohydrochlorin <=> NAD(+) + dihydrosirohydrochlorin in the intracellular. S-Adenosyl-L-methionine:uroporphyrin-III C-methyltransferase (EC 1.3.1.76, 2.1.1.107), encoded by CFPG_283.
- H(+) + 2 S-adenosyl-L-homocysteine + dihydrosirohydrochlorin <=> 2 S-adenosyl-L-methionine + uroporphyrinogen III(8-) in the intracellular. S-adenosyl-L-methionine:uroporphyrin-III C-methyltransferase (EC 2.1.1.107), encoded by CFPG_278.
- 2 CO(2) + 2 5'-deoxyadenosine + protoporphyrinogen(2-) + 2 L-methionine zwitterion <=> 2 S-adenosyl-L-methionine + coproporphyrinogen III(4-) in the intracellular. coproporphyrinogen-III:S-adenosyl-L-methionine oxidoreductase(decarboxylating) (EC 1.3.99.22), encoded by CFPG_432.
- 2 H(+) + dioxygen + coproporphyrinogen III(4-) <=> 2 CO(2) + 2 H2O + protoporphyrinogen(2-) in the intracellular. Coproporphyrinogen:oxygen oxidoreductase(decarboxylating) (EC 1.3.3.3), encoded by CFPG_432.
- H2O + uroporphyrinogen III(8-) <=> preuroporphyrinogen(8-) in the intracellular. Hydroxymethylbilane hydro-lyase(cyclizing) (EC 4.2.1.75), encoded by CFPG_188 or CFPG_278.
- H(+) + ATP + Cob(I)yrinate a,c diamide <=> adenosylcob(III)yrinate a,c-diamide + triphosphate(4-) in the intracellular. ATP:cob(I)yrinic acid-a,c-diamide Cobeta-adenosyltransferase (EC 2.5.1.17), encoded by CFPG_329.
- H(+) + cob(I)inamide + ATP <=> triphosphate(4-) + adenosylcobinamide in the intracellular. ATP:cobinamide Cobeta-adenosyltransferase (EC 2.5.1.17), encoded by CFPG_329.